lane122s000519_bin.1.s (franciscozorrilla/soil_auxo): Arginine and proline metabolism
Organism: an organism or community that the file does not name
29 reactions and 33 genes.
The model file names no subsystems; reactions are grouped by the subsystem or pathway that their identifiers have in BiGG, VMH, KEGG or MetaCyc, so a group may be only a fragment of its pathway.

1. Acetylornithine deacetylase, EC 3.5.1.14, 3.5.1.16
   N2-Acetyl-L-ornithine + H2O → Acetate + Ornithine  (cytosol)
   Genes: NODE_7_length_127977_cov_12_291196_16
   Rhea 15941, 15942; KEGG R00669; MetaNetX MNXR95377

2. Acetylornithine transaminase, EC 2.6.1.11
   N2-Acetyl-L-ornithine + 2-Oxoglutarate ⇌ N-Acetyl-L-glutamate 5-semialdehyde + L-Glutamate  (cytosol)
   Genes: NODE_3_length_159787_cov_11_212385_147
   Rhea 18049, 18050; KEGG R02283; MetaNetX MNXR95388

3. N-acetyl-g-glutamyl-phosphate reductase, EC 1.2.1.38
   N-Acetyl-L-glutamate 5-semialdehyde + NADP+ + Phosphate ⇌ N-Acetyl-L-glutamyl 5-phosphate + H+ + NADPH  (cytosol)
   Genes: NODE_3_length_159787_cov_11_212385_144
   Rhea 21588, 21589; KEGG R03443; MetaNetX MNXR95530

4. N-acetylornithine deacetylase
   N-Acetyl-L-glutamate 5-semialdehyde + H2O → Acetate + L-Glutamate 5-semialdehyde  (cytosol)
   Genes: NODE_7_length_127977_cov_12_291196_16
   Rhea 30503, 30504; MetaNetX MNXR101860

5. L-glutamate 5-semialdehyde dehydratase (spontaneous)
   L-Glutamate 5-semialdehyde → 1-Pyrroline-5-carboxylate + H2O + H+  (cytosol)
   Genes: none (spontaneous)
   Rhea 28234, 28235; KEGG R03314; MetaNetX MNXR99897

6. 1-pyrroline-5-carboxylate dehydrogenase, EC 1.2.1.88, 1.5.1.12
   1-Pyrroline-5-carboxylate + 2 H2O + NAD+ → L-Glutamate + H+ + NADH  (cytosol)
   Genes: NODE_10_length_103760_cov_13_357474_92
   Rhea 16417, 16418; KEGG R00707; MetaNetX MNXR102301

7. N-acetylglutamate synthase, EC 2.3.1.1
   Acetyl-CoA + L-Glutamate → N-Acetyl-L-glutamate + CoA + H+  (cytosol)
   Genes: NODE_3_length_159787_cov_11_212385_145
   Rhea 24292, 24293; KEGG R00259; MetaNetX MNXR95259

8. Acetylglutamate kinase, EC 2.7.2.8
   N-Acetyl-L-glutamate + ATP → N-Acetyl-L-glutamyl 5-phosphate + ADP  (cytosol)
   Genes: NODE_3_length_159787_cov_11_212385_146
   Rhea 14629, 14630; KEGG R02649; MetaNetX MNXR95256

9. Glutamate 5-kinase, EC 2.7.2.11
   ATP + L-Glutamate → ADP + L-Glutamate 5-phosphate  (cytosol)
   Genes: NODE_14_length_80892_cov_7_734839_14
   Rhea 14877, 14878; KEGG R00239; MetaNetX MNXR100277

10. Glutamate-5-semialdehyde dehydrogenase, EC 1.2.1.41
   L-Glutamate 5-phosphate + H+ + NADPH → L-Glutamate 5-semialdehyde + NADP+ + Phosphate  (cytosol)
   Genes: NODE_14_length_80892_cov_7_734839_13
   Rhea 19541, 19542; KEGG R03313; MetaNetX MNXR99896

11. Pyrroline-5-carboxylate reductase, EC 1.5.1.2
   1-Pyrroline-5-carboxylate + 2 H+ + NADPH → NADP+ + L-Proline  (cytosol)
   Genes: NODE_12_length_95021_cov_11_032672_58 or NODE_18_length_76283_cov_9_724261_31 or NODE_4_length_158878_cov_9_712313_50
   Rhea 14109, 14110; KEGG R01251; MetaNetX MNXR102302

12. Proline oxidase  L proline  NAD, EC 1.5.1.2, 1.5.99.8
   NAD+ + L-Proline → 1-Pyrroline-5-carboxylate + 2 H+ + NADH  (cytosol)
   Genes: NODE_10_length_103760_cov_13_357474_93
   Rhea 14105, 14106; KEGG R01248; MetaNetX MNXR102303

13. Pyrroline-5-carboxylate reductase(nadh), EC 1.5.1.2, 1.5.99.8
   1-Pyrroline-5-carboxylate + 2 H+ + NADH → NAD+ + L-Proline  (cytosol)
   Genes: NODE_12_length_95021_cov_11_032672_58
   Rhea 14105, 14106; KEGG R01248; MetaNetX MNXR102303

14. Adenosylmethionine decarboxylase, EC 4.1.1.50
   S-Adenosyl-L-methionine + H+ → S-Adenosylmethioninamine + CO2  (cytosol)
   Genes: NODE_9_length_121057_cov_11_453182_104
   Rhea 15981, 15982; KEGG R00178; MetaNetX MNXR95455

15. Spermidine synthase, EC 2.5.1.16
   S-Adenosylmethioninamine + Putrescine → 5-Methylthioadenosine + H+ + Spermidine  (cytosol)
   Genes: NODE_2_length_173487_cov_14_624191_16
   Rhea 12721, 12722; KEGG R01920; MetaNetX MNXR95860

16. Methylthioadenosine nucleosidase, EC 3.2.2.16, 3.2.2.9
   5-Methylthioadenosine + H2O → 5-Methylthio-D-ribose + Adenine  (cytosol)
   Genes: NODE_4_length_158878_cov_9_712313_29
   Rhea 13617, 13618; KEGG R01401; MetaNetX MNXR101744

17. 5-methylthioribose kinase, EC 2.7.1.100
   5-Methylthio-D-ribose + ATP → 5-Methylthio-5-deoxy-D-ribose 1-phosphate + ADP + H+  (cytosol)
   Genes: NODE_17_length_76559_cov_6_851351_39
   Rhea 22312, 22313; KEGG R04143; MetaNetX MNXR101760

18. 5-methylthioribose-1-phosphate isomerase, EC 5.3.1.23
   5-Methylthio-5-deoxy-D-ribose 1-phosphate ⇌ 5-Methylthio-5-deoxy-D-ribulose 1-phosphate  (cytosol)
   Genes: NODE_17_length_76559_cov_6_851351_40
   Rhea 19989, 19990; KEGG R04420; MetaNetX MNXR101759

19. 5-Methylthio-5-deoxy-D-ribulose 1-phosphate dehydratase, EC 4.2.1.109
   5-Methylthio-5-deoxy-D-ribulose 1-phosphate → 2,3-diketo-5-methylthio-1-phosphopentane + H2O  (cytosol)
   Genes: NODE_17_length_76559_cov_6_851351_34
   Rhea 15549, 15550; KEGG R07392; MetaNetX MNXR125830

20. Aminopeptidase (pro-gly)
   H2O + L-Prolinylglycine → Glycine + L-Proline  (cytosol)
   Genes: NODE_18_length_76283_cov_9_724261_44 or NODE_1_length_183356_cov_14_356817_166
   Rhea 28799, 28800; MetaNetX MNXR95829

21. Argininosuccinate synthase, EC 6.3.4.5
   L-Aspartate + ATP + L-Citrulline → AMP + N(omega)-(L-Arginino)succinate + H+ + Diphosphate  (cytosol)
   Genes: NODE_38_length_32384_cov_11_490977_6
   Rhea 10932, 10933; KEGG R01954; MetaNetX MNXR138060

22. Argininosuccinate lyase, EC 4.3.2.1
   N(omega)-(L-Arginino)succinate ⇌ L-Arginine + Fumarate  (cytosol)
   Genes: NODE_38_length_32384_cov_11_490977_7 or NODE_7_length_127977_cov_12_291196_92
   Rhea 24020, 24021; KEGG R01086; MetaNetX MNXR138059

23. Arginine decarboxylase, EC 4.1.1.19
   L-Arginine + H+ → Agmatine + CO2  (cytosol)
   Genes: NODE_11_length_99085_cov_9_720184_13
   Rhea 17641, 17642; KEGG R00566; MetaNetX MNXR95940

24. Agmatinase, EC 3.5.3.11
   Agmatine + H2O → Putrescine + Urea  (cytosol)
   Genes: NODE_2_length_173487_cov_14_624191_15
   Rhea 13929, 13930; KEGG R01157; MetaNetX MNXR95554

25. Putrescine Transaminase, EC 2.6.1.29, 2.6.1.82
   2-Oxoglutarate + Putrescine → 4-Aminobutanal + L-Glutamate  (cytosol)
   Genes: NODE_24_length_61802_cov_7_942859_19
   Rhea 23816, 23817; KEGG R01155; MetaNetX MNXR103337

26. Aminobutyraldehyde dehydrogenase, EC 1.2.1.-, 1.2.1.19, 1.2.1.3
   4-Aminobutanal + H2O + NAD+ → 4-Aminobutanoate + 2 H+ + NADH  (cytosol)
   Genes: NODE_28_length_46697_cov_10_209674_33
   Rhea 19105, 19106; KEGG R02549; MetaNetX MNXR95191

27. Carbamoyl-phosphate synthase (glutamine-hydrolysing), EC 6.3.5.5
   2 ATP + L-Glutamine + H2O + Bicarbonate → 2 ADP + Carbamoyl phosphate + L-Glutamate + 2 H+ + Phosphate  (cytosol)
   Genes: (NODE_3_length_159787_cov_11_212385_148 and NODE_3_length_159787_cov_11_212385_149) or (NODE_5_length_140338_cov_10_367515_69 and NODE_5_length_140338_cov_10_367515_70)
   Rhea 18633, 18634; KEGG R00575; MetaNetX MNXR96485

28. Succinate-semialdehyde dehydrogenase (NAD), EC 1.2.1.16, 1.2.1.24
   H2O + NAD+ + Succinic semialdehyde → 2 H+ + NADH + Succinate  (cytosol)
   Genes: NODE_11_length_99085_cov_9_720184_95 or NODE_7_length_127977_cov_12_291196_12
   Rhea 13217, 13218; KEGG R00713; MetaNetX MNXR104540

29. Succinate-semialdehyde dehydrogenase (NADP), EC 1.2.1.16, 1.2.1.79
   H2O + NADP+ + Succinic semialdehyde → 2 H+ + NADPH + Succinate  (cytosol)
   Genes: NODE_11_length_99085_cov_9_720184_95 or NODE_7_length_127977_cov_12_291196_12
   Rhea 13213, 13214; KEGG R00714; MetaNetX MNXR104541

Genes: NODE_28_length_46697_cov_10_209674_33, NODE_3_length_159787_cov_11_212385_146, NODE_3_length_159787_cov_11_212385_145, NODE_7_length_127977_cov_12_291196_16, NODE_3_length_159787_cov_11_212385_147, NODE_9_length_121057_cov_11_453182_104, NODE_2_length_173487_cov_14_624191_15, NODE_3_length_159787_cov_11_212385_144, NODE_18_length_76283_cov_9_724261_44, NODE_1_length_183356_cov_14_356817_166, NODE_11_length_99085_cov_9_720184_13, NODE_38_length_32384_cov_11_490977_7, NODE_7_length_127977_cov_12_291196_92, NODE_38_length_32384_cov_11_490977_6, NODE_3_length_159787_cov_11_212385_148, NODE_3_length_159787_cov_11_212385_149, NODE_5_length_140338_cov_10_367515_69, NODE_5_length_140338_cov_10_367515_70, NODE_14_length_80892_cov_7_734839_13, NODE_14_length_80892_cov_7_734839_14, NODE_17_length_76559_cov_6_851351_34, NODE_4_length_158878_cov_9_712313_29, NODE_17_length_76559_cov_6_851351_40, NODE_17_length_76559_cov_6_851351_39, NODE_10_length_103760_cov_13_357474_92, NODE_12_length_95021_cov_11_032672_58, NODE_18_length_76283_cov_9_724261_31, NODE_4_length_158878_cov_9_712313_50, NODE_10_length_103760_cov_13_357474_93, NODE_24_length_61802_cov_7_942859_19, NODE_2_length_173487_cov_14_624191_16, NODE_11_length_99085_cov_9_720184_95, NODE_7_length_127977_cov_12_291196_12